Pathway: Phenylalanine metabolism - Burkholderia mallei 6
KEGG pathway bmae00360
Organism: Burkholderia mallei 6 (Prokaryotes > Bacteria > Betaproteobacteria > Burkholderia)
Genes are placed on KEGG's reference pathway by orthology. The organism may not use every step.
Class: Metabolism > Amino acid metabolism

## Phenylacetate degradation, phenylaxetate => acetyl-CoA/succinyl-CoA (module M00878, partly present)
Step 1: Phenylacetic acid => Phenylacetyl-CoA. ATP + Phenylacetic acid + CoA <=> AMP + Diphosphate + Phenylacetyl-CoA (R02539, EC 6.2.1.30). Catalysed by phenylacetate-CoA ligase: paaF (DM78_3596).
Step 2: Phenylacetyl-CoA => 2-(1,2-Epoxy-1,2-dihydrophenyl)acetyl-CoA. Phenylacetyl-CoA + Oxygen + NADPH + H+ <=> 2-(1,2-Epoxy-1,2-dihydrophenyl)acetyl-CoA + H2O + NADP+ (R09838, EC 1.14.13.149). Catalysed by ring-1,2-phenylacetyl-CoA epoxidase subunit PaaA: DM78_3031; ring-1,2-phenylacetyl-CoA epoxidase subunit PaaB: DM78_3032; ring-1,2-phenylacetyl-CoA epoxidase subunit PaaC: DM78_3033; ring-1,2-phenylacetyl-CoA epoxidase subunit PaaD: paaJ (DM78_3034); ring-1,2-phenylacetyl-CoA epoxidase subunit PaaE: DM78_3035.
Step 3: 2-(1,2-Epoxy-1,2-dihydrophenyl)acetyl-CoA <=> 2-Oxepin-2(3H)-ylideneacetyl-CoA (R09837, EC 5.3.3.18). Catalysed by 2-(1,2-epoxy-1,2-dihydrophenyl)acetyl-CoA isomerase: paaB (DM78_3598).
Step 4: 2-Oxepin-2(3H)-ylideneacetyl-CoA => 3-Oxo-5,6-dehydrosuberyl-CoA semialdehyde. Reaction R09836. No gene is listed for this step.
Step 5: 3-Oxo-5,6-dehydrosuberyl-CoA semialdehyde => 3-Oxo-5,6-dehydrosuberyl-CoA. Reaction R09820. No gene is listed for this step.
Step 6: 3-Oxo-5,6-dehydrosuberyl-CoA => 5-Carboxy-2-pentenoyl-CoA. 3-Oxo-5,6-dehydrosuberyl-CoA + CoA <=> 5-Carboxy-2-pentenoyl-CoA + Acetyl-CoA (R09839, EC 2.3.1.223). Catalysed by 2-(1,2-epoxy-1,2-dihydrophenyl)acetyl-CoA isomerase: paaB.
Step 7: 5-Carboxy-2-pentenoyl-CoA => (3S)-3-Hydroxyadipyl-CoA. 5-Carboxy-2-pentenoyl-CoA + H2O <=> (3S)-3-Hydroxyadipyl-CoA (R06942, EC 4.2.1.17). Catalysed by enoyl-CoA hydratase: DM78_3601.
Step 8: (3S)-3-Hydroxyadipyl-CoA => 3-Oxoadipyl-CoA. Reaction R06941. No gene is listed for this step.
Step 9: 3-Oxoadipyl-CoA => Succinyl-CoA. Reaction R00829. No gene is listed for this step.

## Further reactions
- trans-Cinnamate => cis-3-(3-Carboxyethenyl)-3,5-cyclohexadiene-1,2-diol. trans-Cinnamate + Oxygen + NADH + H+ <=> cis-3-(3-Carboxyethenyl)-3,5-cyclohexadiene-1,2-diol + NAD+ (R06783, EC 1.14.12.19). Catalysed by 3-phenylpropionate/trans-cinnamate dioxygenase ferredoxin reductase component: DM78_3327; 3-phenylpropionate/trans-cinnamate dioxygenase ferredoxin component: DM78_3315.
- trans-3-Hydroxycinnamate => trans-2,3-Dihydroxycinnamate. trans-3-Hydroxycinnamate + Oxygen + NADH + H+ <=> trans-2,3-Dihydroxycinnamate + H2O + NAD+ (R06787, EC 1.14.13.127). Catalysed by 3-(3-hydroxy-phenyl)propionate hydroxylase: DM78_2627.
- 3-(3-Hydroxyphenyl)propanoic acid => 3-(2,3-Dihydroxyphenyl)propanoate. 3-(3-Hydroxyphenyl)propanoic acid + Oxygen + NADH + H+ <=> 3-(2,3-Dihydroxyphenyl)propanoate + H2O + NAD+ (R06786, EC 1.14.13.127). Catalysed by 3-(3-hydroxy-phenyl)propionate hydroxylase: DM78_2627.
- Phenylpropanoate => cis-3-(Carboxy-ethyl)-3,5-cyclo-hexadiene-1,2-diol. Phenylpropanoate + Oxygen + NADH + H+ <=> cis-3-(Carboxy-ethyl)-3,5-cyclo-hexadiene-1,2-diol + NAD+ (R06782, EC 1.14.12.19). Catalysed by 3-phenylpropionate/trans-cinnamate dioxygenase ferredoxin reductase component: DM78_3327; 3-phenylpropionate/trans-cinnamate dioxygenase ferredoxin component: DM78_3315.
- Phenylacetyl-CoA => Phenylacetic acid. Phenylacetyl-CoA + H2O <=> Phenylacetic acid + CoA (R09840, EC 3.1.2.-). Catalysed by acyl-CoA thioesterase: paaD (DM78_3597).
- Phenylpyruvate <=> L-Phenylalanine. L-Phenylalanine + 2-Oxoglutarate <=> Phenylpyruvate + L-Glutamate (R00694, EC 2.6.1.57, 2.6.1.9). Catalysed by histidinol-phosphate aminotransferase: hisC (DM78_150), DM78_1500, hisC (DM78_752); aromatic-amino-acid transaminase: tyrB (DM78_3224), DM78_3971.
- D-Phenylalanine => Phenylpyruvate. D-Phenylalanine + H2O + Quinone <=> Phenylpyruvate + Ammonia + Hydroquinone (R01374, EC 1.4.5.1). Catalysed by D-amino-acid dehydrogenase: DM78_1060, DM78_4776.
- Phenylpyruvate => 2-Hydroxyphenylacetate. Phenylpyruvate + Oxygen <=> 2-Hydroxyphenylacetate + CO2 (R01372, EC 1.13.11.27). Catalysed by 4-hydroxyphenylpyruvate dioxygenase: hppD (DM78_3040).
- Phenylacetaldehyde <=> Phenylacetic acid. Phenylacetaldehyde + NAD+ + H2O <=> Phenylacetic acid + NADH + H+ (R02536, EC 1.2.1.39). Catalysed by phenylacetaldehyde dehydrogenase: DM78_2, feaB (DM78_3289).
- D-Phenylalanine <=> Phenylpyruvate. D-Phenylalanine + 2-Oxoglutarate <=> Phenylpyruvate + D-Glutamate (R01582, EC 2.6.1.21). Catalysed by D-alanine transaminase: DM78_2918.
- 2-Phenylacetamide => Phenylacetic acid. 2-Phenylacetamide + H2O <=> Phenylacetic acid + Ammonia (R02540, EC 3.5.1.4). Catalysed by amidase: DM78_2404, DM78_3332, DM78_4430, DM78_843.
- L-Phenylalanine => N-Acetyl-L-phenylalanine. Acetyl-CoA + L-Phenylalanine <=> CoA + N-Acetyl-L-phenylalanine (R00693, EC 2.3.1.53). Catalysed by L-phenylalanine/L-methionine N-acetyltransferase: DM78_4432, DM78_4433.
- L-Phenylalanine => 2-Phenylacetamide. L-Phenylalanine + Oxygen <=> 2-Phenylacetamide + CO2 (R00698, EC 1.11.1.21). Catalysed by catalase-peroxidase: katG (DM78_571).
- L-Phenylalanine => L-Tyrosine. Tetrahydrobiopterin + L-Phenylalanine + Oxygen <=> Dihydrobiopterin + L-Tyrosine + H2O (R01795, EC 1.14.16.1). Catalysed by phenylalanine-4-hydroxylase: phhA (DM78_58).
